# Biosynthesis of cofactors - Paucilactobacillus hokkaidonensis
KEGG pathway lho01240
Organism: Paucilactobacillus hokkaidonensis (Prokaryotes > Bacteria > Bacilli > Paucilactobacillus)
Projected from a reference pathway through KEGG orthologs, so not all of it need apply to this organism.
Only part of this genome's gene assignments is listed here.
Class: Pathway map

[Pyrimidine ribonucleotide biosynthesis, UMP => UDP/UTP,CDP/CTP (module M00052, complete in this genome)]
1) UMP <=> UDP. ATP + UMP <=> ADP + UDP (R00158, EC 2.7.4.22). Catalysed by uridylate kinase: LOOC260_112070.
2) UDP <=> UTP. ATP + UDP <=> ADP + UTP (R00156, EC 2.7.4.6). Catalysed by nucleoside-diphosphate kinase: LOOC260_103130.
3) UTP => CTP. ATP + UTP + Ammonia <=> ADP + Orthophosphate + CTP (R00571, EC 6.3.4.2). Catalysed by CTP synthase: pyrG (LOOC260_103860). Alternatively: ATP + UTP + L-Glutamine + H2O <=> ADP + Orthophosphate + CTP + L-Glutamate (R00573, EC 6.3.4.2). Catalysed by CTP synthase: pyrG.
4) CTP <=> CDP. ATP + CDP <=> ADP + CTP (R00570, EC 2.7.4.6). Catalysed by nucleoside-diphosphate kinase: LOOC260_103130.

[Coenzyme A biosynthesis, pantothenate => CoA (module M00120, complete in this genome)]
1) Pantothenate => D-4'-Phosphopantothenate. ATP + Pantothenate <=> ADP + D-4'-Phosphopantothenate (R03018, EC 2.7.1.33). Catalysed by type I pantothenate kinase: coaA (LOOC260_118920), LOOC260_120280.
2) D-4'-Phosphopantothenate => (R)-4'-Phosphopantothenoyl-L-cysteine. CTP + D-4'-Phosphopantothenate + L-Cysteine <=> CMP + Diphosphate + (R)-4'-Phosphopantothenoyl-L-cysteine (R04231, EC 6.3.2.5). Catalysed by phosphopantothenoylcysteine decarboxylase / phosphopantothenate---cysteine ligase: LOOC260_110290.
3) (R)-4'-Phosphopantothenoyl-L-cysteine => Pantetheine 4'-phosphate. (R)-4'-Phosphopantothenoyl-L-cysteine <=> Pantetheine 4'-phosphate + CO2 (R03269, EC 4.1.1.36). Catalysed by phosphopantothenoylcysteine decarboxylase / phosphopantothenate---cysteine ligase: LOOC260_110290.
4) Pantetheine 4'-phosphate => Dephospho-CoA. ATP + Pantetheine 4'-phosphate <=> Diphosphate + Dephospho-CoA (R03035, EC 2.7.7.3). Catalysed by pantetheine-phosphate adenylyltransferase: LOOC260_113350.
5) Dephospho-CoA => CoA. ATP + Dephospho-CoA <=> ADP + CoA (R00130, EC 2.7.1.24). Catalysed by dephospho-CoA kinase: coaE (LOOC260_108940).

[Adenine ribonucleotide biosynthesis, IMP => ADP,ATP (module M00049, complete in this genome)]
1) IMP => N6-(1,2-Dicarboxyethyl)-AMP. GTP + IMP + L-Aspartate <=> GDP + Orthophosphate + N6-(1,2-Dicarboxyethyl)-AMP (R01135, EC 6.3.4.4). Catalysed by adenylosuccinate synthase: purA (LOOC260_122390).
2) N6-(1,2-Dicarboxyethyl)-AMP => AMP. N6-(1,2-Dicarboxyethyl)-AMP <=> Fumarate + AMP (R01083, EC 4.3.2.2). Catalysed by adenylosuccinate lyase: purB (LOOC260_122380).
3) AMP => ADP. ATP + AMP <=> 2 ADP (R00127, EC 2.7.4.3). Catalysed by adenylate kinase: adk (LOOC260_105590).
4) ADP => ATP. ATP + NDP <=> ADP + Nucleoside triphosphate (R00331, EC 2.7.4.6). Catalysed by nucleoside-diphosphate kinase: LOOC260_103130.

[C1-unit interconversion, prokaryotes (module M00140, complete in this genome)]
1) Tetrahydrofolate => 5,10-Methylenetetrahydrofolate. 5,10-Methylenetetrahydrofolate + Glycine + H2O <=> Tetrahydrofolate + L-Serine (R00945, EC 2.1.2.1). Catalysed by glycine hydroxymethyltransferase: glyA (LOOC260_116060).
2) 5,10-Methylenetetrahydrofolate <=> 5,10-Methenyltetrahydrofolate. 5,10-Methylenetetrahydrofolate + NADP+ <=> 5,10-Methenyltetrahydrofolate + NADPH (R01220, EC 1.5.1.5). Catalysed by methylenetetrahydrofolate dehydrogenase (NADP+) / methenyltetrahydrofolate cyclohydrolase: folD (LOOC260_110150).
3) 5,10-Methenyltetrahydrofolate <=> 10-Formyltetrahydrofolate. 5,10-Methenyltetrahydrofolate + H2O <=> 10-Formyltetrahydrofolate + H+ (R01655, EC 3.5.4.9). Catalysed by methylenetetrahydrofolate dehydrogenase (NADP+) / methenyltetrahydrofolate cyclohydrolase: folD.
4) 10-Formyltetrahydrofolate => Tetrahydrofolate. Tetrahydrofolate + Formate + ATP <=> ADP + Orthophosphate + 10-Formyltetrahydrofolate (R00943, EC 6.3.4.3). Catalysed by formate--tetrahydrofolate ligase: fhs (LOOC260_110950).

[Pimeloyl-ACP biosynthesis, BioC-BioH pathway, malonyl-ACP => pimeloyl-ACP (module M00572, partly present)]
1) Malonyl-[acyl-carrier protein] => Malonyl-[acp] methyl ester. Reaction R09543.
2) Malonyl-[acp] methyl ester => 3-Ketoglutaryl-[acp] methyl ester. Malonyl-[acp] methyl ester + Malonyl-[acyl-carrier protein] <=> 3-Ketoglutaryl-[acp] methyl ester + CO2 + Acyl-carrier protein (R10115, EC 2.3.1.179). Catalysed by 3-oxoacyl-[acyl-carrier-protein] synthase II: fabF (LOOC260_200580).
3) 3-Ketoglutaryl-[acp] methyl ester => 3-Hydroxyglutaryl-[acp] methyl ester. 3-Ketoglutaryl-[acp] methyl ester + NADPH + H+ <=> 3-Hydroxyglutaryl-[acp] methyl ester + NADP+ (R10116, EC 1.1.1.100). Catalysed by 3-oxoacyl-[acyl-carrier protein] reductase: fabG (LOOC260_200570).
4) 3-Hydroxyglutaryl-[acp] methyl ester => Enoylglutaryl-[acp] methyl ester. 3-Hydroxyglutaryl-[acp] methyl ester <=> Enoylglutaryl-[acp] methyl ester + H2O (R10117, EC 4.2.1.59). Catalysed by 3-hydroxyacyl-[acyl-carrier-protein] dehydratase: fabZ (LOOC260_200520), fabZ (LOOC260_200600).
5) Enoylglutaryl-[acp] methyl ester => Glutaryl-[acp] methyl ester. Enoylglutaryl-[acp] methyl ester + NADPH + H+ <=> Glutaryl-[acp] methyl ester + NADP+ (R10118, EC 1.3.1.10). Catalysed by enoyl-[acyl-carrier protein] reductase I: fabI (LOOC260_200640).
6) Glutaryl-[acp] methyl ester => 3-Ketopimeloyl-[acp] methyl ester. Glutaryl-[acp] methyl ester + Malonyl-[acyl-carrier protein] <=> 3-Ketopimeloyl-[acp] methyl ester + CO2 + Acyl-carrier protein (R10119, EC 2.3.1.179). Catalysed by 3-oxoacyl-[acyl-carrier-protein] synthase II: fabF.
7) 3-Ketopimeloyl-[acp] methyl ester => 3-Hydroxypimeloyl-[acp] methyl ester. 3-Ketopimeloyl-[acp] methyl ester + NADPH + H+ <=> 3-Hydroxypimeloyl-[acp] methyl ester + NADP+ (R10120, EC 1.1.1.100). Catalysed by 3-oxoacyl-[acyl-carrier protein] reductase: fabG.
8) 3-Hydroxypimeloyl-[acp] methyl ester => Enoylpimeloyl-[acp] methyl ester. 3-Hydroxypimeloyl-[acp] methyl ester <=> Enoylpimeloyl-[acp] methyl ester + H2O (R10121, EC 4.2.1.59). Catalysed by 3-hydroxyacyl-[acyl-carrier-protein] dehydratase: fabZ.
9) Enoylpimeloyl-[acp] methyl ester => Pimeloyl-[acyl-carrier protein] methyl ester. Enoylpimeloyl-[acp] methyl ester + NADPH + H+ <=> Pimeloyl-[acyl-carrier protein] methyl ester + NADP+ (R10122, EC 1.3.1.10). Catalysed by enoyl-[acyl-carrier protein] reductase I: fabI.
10) Pimeloyl-[acyl-carrier protein] methyl ester => Pimeloyl-[acyl-carrier protein]. Reaction R09725.

[De novo pyrimidine biosynthesis, glutamine (+ PRPP) => UMP (module M00051, partly present)]
1) L-Glutamine => Carbamoyl phosphate. 2 ATP + L-Glutamine + HCO3- + H2O <=> 2 ADP + Orthophosphate + L-Glutamate + Carbamoyl phosphate (R00575, EC 6.3.5.5). Catalysed by carbamoyl-phosphate synthase large subunit: carB (LOOC260_100290), LOOC260_110990, carB (LOOC260_122160); carbamoyl-phosphate synthase small subunit: carA (LOOC260_100300), LOOC260_110980, carA (LOOC260_122170).
2) Carbamoyl phosphate => N-Carbamoyl-L-aspartate. Carbamoyl phosphate + L-Aspartate <=> Orthophosphate + N-Carbamoyl-L-aspartate (R01397, EC 2.1.3.2). Catalysed by aspartate carbamoyltransferase catalytic subunit: pyrB (LOOC260_122190).
3) N-Carbamoyl-L-aspartate => (S)-Dihydroorotate. (S)-Dihydroorotate + H2O <=> N-Carbamoyl-L-aspartate (R01993, EC 3.5.2.3). Catalysed by dihydroorotase: LOOC260_105780, pyrC (LOOC260_122180).
4) (S)-Dihydroorotate => Orotate. (S)-Dihydroorotate + NAD+ <=> Orotate + H+ + NADH (R01869, EC 1.3.1.14). Catalysed by dihydroorotate dehydrogenase (NAD+) catalytic subunit: pyrD (LOOC260_122150).
5) Orotate + 5-Phospho-alpha-D-ribose 1-diphosphate => Orotidine 5'-phosphate. Orotidine 5'-phosphate + Diphosphate <=> Orotate + 5-Phospho-alpha-D-ribose 1-diphosphate (R01870, EC 2.4.2.10). Catalysed by orotate phosphoribosyltransferase: pyrE (LOOC260_122130).
6) Orotidine 5'-phosphate => UMP. Orotidine 5'-phosphate <=> UMP + CO2 (R00965, EC 4.1.1.23). Catalysed by orotidine-5'-phosphate decarboxylase: pyrF (LOOC260_122140).

[Glutathione biosynthesis, glutamate => glutathione (module M00118, partly present)]
1) L-Glutamate => gamma-L-Glutamyl-L-cysteine. ATP + L-Glutamate + L-Cysteine <=> ADP + Orthophosphate + gamma-L-Glutamyl-L-cysteine (R00894, EC 6.3.2.2). Catalysed by glutamate---cysteine ligase: gshA (LOOC260_102330), LOOC260_106370, gshF (LOOC260_118620), gshA (LOOC260_119900).
2) gamma-L-Glutamyl-L-cysteine => Glutathione. ATP + gamma-L-Glutamyl-L-cysteine + Glycine <=> ADP + Orthophosphate + Glutathione (R00497, EC 6.3.2.3). Catalysed by glutamate---cysteine ligase / glutathione synthase: gshF.

[Further reactions]
L-Glutamate => L-Glutamyl-tRNA(Glu). tRNA(Glu) + L-Glutamate + ATP <=> L-Glutamyl-tRNA(Glu) + Diphosphate + AMP (R05578, EC 6.1.1.24). Catalysed by nondiscriminating glutamyl-tRNA synthetase: LOOC260_104530.
5-Amino-6-(5'-phospho-D-ribitylamino)uracil => 5-Amino-6-(1-D-ribitylamino)uracil. 5-Amino-6-(5'-phospho-D-ribitylamino)uracil + H2O <=> 5-Amino-6-(1-D-ribitylamino)uracil + Orthophosphate (R07280, EC 3.1.3.104). Catalysed by 5-amino-6-(5-phospho-D-ribitylamino)uracil phosphatase: LOOC260_110630.
Riboflavin => FMN. ATP + Riboflavin <=> ADP + FMN (R00549, EC 2.7.1.26). Catalysed by riboflavin kinase / FMN adenylyltransferase: LOOC260_111920.
FMN => FAD. ATP + FMN <=> Diphosphate + FAD (R00161, EC 2.7.7.2). Catalysed by riboflavin kinase / FMN adenylyltransferase: LOOC260_111920.
Adenylyl-[sulfur-carrier protein] => Thiocarboxy-[sulfur-carrier protein]. [Enzyme]-S-sulfanylcysteine + Adenylyl-[sulfur-carrier protein] + Reduced acceptor <=> AMP + Thiocarboxy-[sulfur-carrier protein] + [Enzyme]-cysteine + Acceptor (R07461, EC 2.8.1.4). Catalysed by tRNA uracil 4-sulfurtransferase: LOOC260_115610.
4-Amino-2-methyl-5-(phosphooxymethyl)pyrimidine => 4-Amino-5-hydroxymethyl-2-methylpyrimidine diphosphate. ATP + 4-Amino-2-methyl-5-(phosphooxymethyl)pyrimidine <=> ADP + 4-Amino-5-hydroxymethyl-2-methylpyrimidine diphosphate (R04509, EC 2.7.4.7). Catalysed by hydroxymethylpyrimidine/phosphomethylpyrimidine kinase: LOOC260_112790, thiD (LOOC260_122030).
4-Amino-5-hydroxymethyl-2-methylpyrimidine diphosphate + 2-(2-Carboxy-4-methylthiazol-5-yl)ethyl phosphate => Thiamin monophosphate. 4-Amino-5-hydroxymethyl-2-methylpyrimidine diphosphate + 2-(2-Carboxy-4-methylthiazol-5-yl)ethyl phosphate <=> Thiamin monophosphate + Diphosphate + CO2 (R10712, EC 2.5.1.3). Catalysed by thiamine-phosphate pyrophosphorylase: thiE (LOOC260_122020).
1,4-Dihydroxy-2-naphthoate + all-trans-Polyprenyl diphosphate => Demethylmenaquinol. all-trans-Polyprenyl diphosphate + 1,4-Dihydroxy-2-naphthoate <=> Demethylmenaquinol + Diphosphate + CO2 (R10757, EC 2.5.1.74). Catalysed by 1,4-dihydroxy-2-naphthoate polyprenyltransferase: LOOC260_106130.
Demethylmenaquinol => Menaquinol. Demethylmenaquinol + S-Adenosyl-L-methionine <=> Menaquinol + S-Adenosyl-L-homocysteine (R09736, EC 2.1.1.163). Catalysed by demethylmenaquinone methyltransferase / 2-methoxy-6-polyprenyl-1,4-benzoquinol methylase: ubiE (LOOC260_101520).
2-Methoxy-6-all-trans-polyprenyl-1,4-benzoquinol => 5-Methoxy-2-methyl-3-(all-trans-polyprenyl)benzene-1,4-diol. S-Adenosyl-L-methionine + 2-Methoxy-6-all-trans-polyprenyl-1,4-benzoquinol <=> S-Adenosyl-L-homocysteine + 5-Methoxy-2-methyl-3-(all-trans-polyprenyl)benzene-1,4-diol (R09737, EC 2.1.1.201). Catalysed by demethylmenaquinone methyltransferase / 2-methoxy-6-polyprenyl-1,4-benzoquinol methylase: ubiE.
Nicotinate D-ribonucleotide => Deamino-NAD+. ATP + Nicotinate D-ribonucleotide <=> Diphosphate + Deamino-NAD+ (R03005, EC 2.7.7.18). Catalysed by nicotinate-nucleotide adenylyltransferase: LOOC260_109040.
Deamino-NAD+ => NAD+. ATP + Deamino-NAD+ + Ammonia <=> AMP + Diphosphate + NAD+ (R00189, EC 6.3.1.5). Catalysed by NAD+ synthase: nadE (LOOC260_104310).
7,8-Dihydroneopterin => 6-(Hydroxymethyl)-7,8-dihydropterin. 7,8-Dihydroneopterin <=> Glycolaldehyde + 6-(Hydroxymethyl)-7,8-dihydropterin (R03504, EC 4.1.2.25). Catalysed by 7,8-dihydroneopterin aldolase/epimerase/oxygenase: LOOC260_112930.
6-(Hydroxymethyl)-7,8-dihydropterin => Dihydropteroate. 6-(Hydroxymethyl)-7,8-dihydropterin + 4-Aminobenzoate <=> Dihydropteroate + H2O (R03066, EC 2.5.1.15). Catalysed by dihydropteroate synthase: LOOC260_112880.
6-Hydroxymethyl-7,8-dihydropterin diphosphate => Dihydropteroate. 6-Hydroxymethyl-7,8-dihydropterin diphosphate + 4-Aminobenzoate <=> Diphosphate + Dihydropteroate (R03067, EC 2.5.1.15). Catalysed by dihydropteroate synthase: LOOC260_112880.
Dihydropteroate => Dihydrofolate. ATP + Dihydropteroate + L-Glutamate <=> ADP + Orthophosphate + Dihydrofolate (R02237, EC 6.3.2.12, 6.3.2.17). Catalysed by dihydrofolate synthase / folylpolyglutamate synthase: LOOC260_112900, LOOC260_115570.
Dihydrofolate <=> Tetrahydrofolate. Tetrahydrofolate + NAD+ <=> Dihydrofolate + NADH + H+ (R00936, EC 1.5.1.3). Catalysed by dihydrofolate reductase: LOOC260_111330.
Dihydrofolate <=> Tetrahydrofolate. Tetrahydrofolate + NADP+ <=> Dihydrofolate + NADPH + H+ (R00939, EC 1.5.1.3). Catalysed by dihydrofolate reductase: LOOC260_111330.
D-Glucose 1-phosphate => UDP-glucose. UTP + D-Glucose 1-phosphate <=> Diphosphate + UDP-glucose (R00289, EC 2.7.7.9). Catalysed by UTP--glucose-1-phosphate uridylyltransferase: LOOC260_116950.
beta-D-Glucuronoside => D-Glucuronate. H2O + beta-D-Glucuronoside <=> D-Glucuronate + Alcohol (R01478, EC 3.2.1.31). Catalysed by beta-glucuronidase: LOOC260_120900.
2-Oxo-3-hydroxy-4-phosphobutanoate <=> O-Phospho-4-hydroxy-L-threonine. O-Phospho-4-hydroxy-L-threonine + 2-Oxoglutarate <=> 2-Oxo-3-hydroxy-4-phosphobutanoate + L-Glutamate (R05085, EC 2.6.1.52). Catalysed by phosphoserine aminotransferase: LOOC260_119640.
2-Dehydropantoate => (R)-Pantoate. (R)-Pantoate + NADP+ <=> 2-Dehydropantoate + NADPH + H+ (R02472, EC 1.1.1.169). Catalysed by 2-dehydropantoate 2-reductase: LOOC260_104460, LOOC260_119610, panE (LOOC260_122230).
Thiamine => Thiamin diphosphate. ATP + Thiamine <=> AMP + Thiamin diphosphate (R00619, EC 2.7.6.2). Catalysed by thiamine pyrophosphokinase: LOOC260_110370.
Dihydrolipoylprotein => Enzyme N6-(dihydrolipoyl)lysine. Dihydrolipoylprotein + Lipoyl-carrier protein E2 <=> Glycine cleavage system H + Enzyme N6-(dihydrolipoyl)lysine (R12432, EC 2.3.1.204). Catalysed by lipoyl-[GcvH]:protein N-lipoyltransferase: LOOC260_103830.
Phylloquinone => Phylloquinol. Phylloquinone + NADH + H+ <=> Phylloquinol + NAD+ (R03816, EC 1.6.5.2). Catalysed by NAD(P)H dehydrogenase (quinone): LOOC260_117720.
4-Methyl-5-(2-phosphooxyethyl)thiazole + 4-Amino-5-hydroxymethyl-2-methylpyrimidine diphosphate => Thiamin monophosphate. 4-Amino-5-hydroxymethyl-2-methylpyrimidine diphosphate + 4-Methyl-5-(2-phosphooxyethyl)thiazole <=> Diphosphate + Thiamin monophosphate (R03223, EC 2.5.1.3). Catalysed by thiamine-phosphate pyrophosphorylase: thiE.
Menaquinone => Menaquinol. Menaquinone + H+ + NADH <=> Menaquinol + NAD+ (R02964, EC 1.6.5.2). Catalysed by NAD(P)H dehydrogenase (quinone): LOOC260_117720.
NAD+ => NADP+. ATP + NAD+ <=> ADP + NADP+ (R00104, EC 2.7.1.23). Catalysed by NAD+ kinase: LOOC260_113970.
Dihydrofolate <=> Folate. Dihydrofolate + NAD+ <=> Folate + NADH + H+ (R02235, EC 1.5.1.3). Catalysed by dihydrofolate reductase: LOOC260_111330.
Folate => Tetrahydrofolate. Tetrahydrofolate + 2 NAD+ <=> Folate + 2 NADH + 2 H+ (R00937, EC 1.5.1.3). Catalysed by dihydrofolate reductase: LOOC260_111330.
Tetrahydrofolate <=> THF-L-glutamate. ATP + Tetrahydrofolate + L-Glutamate <=> ADP + Orthophosphate + THF-L-glutamate (R00942, EC 6.3.2.17). Catalysed by dihydrofolate synthase / folylpolyglutamate synthase: LOOC260_112900, LOOC260_115570.
Folate => Tetrahydrofolate. Tetrahydrofolate + 2 NADP+ <=> Folate + 2 NADPH + 2 H+ (R00940, EC 1.5.1.3). Catalysed by dihydrofolate reductase: LOOC260_111330.
Dihydrofolate <=> Folate. Dihydrofolate + NADP+ <=> Folate + NADPH + H+ (R02236, EC 1.5.1.3). Catalysed by dihydrofolate reductase: LOOC260_111330.
Thiamine => 5-(2-Hydroxyethyl)-4-methylthiazole + 4-Amino-5-hydroxymethyl-2-methylpyrimidine. Thiamine + H2O <=> 4-Amino-5-hydroxymethyl-2-methylpyrimidine + 5-(2-Hydroxyethyl)-4-methylthiazole + H+ (R02133, EC 3.5.99.2). Catalysed by thiaminase (transcriptional activator TenA): LOOC260_122050.
4-Amino-5-hydroxymethyl-2-methylpyrimidine => 4-Amino-2-methyl-5-(phosphooxymethyl)pyrimidine. ATP + 4-Amino-5-hydroxymethyl-2-methylpyrimidine <=> ADP + 4-Amino-2-methyl-5-(phosphooxymethyl)pyrimidine (R03471, EC 2.7.1.49). Catalysed by hydroxymethylpyrimidine/phosphomethylpyrimidine kinase: LOOC260_112790, thiD.
5-(2-Hydroxyethyl)-4-methylthiazole => 4-Methyl-5-(2-phosphooxyethyl)thiazole. ATP + 5-(2-Hydroxyethyl)-4-methylthiazole <=> ADP + 4-Methyl-5-(2-phosphooxyethyl)thiazole (R04448, EC 2.7.1.50). Catalysed by hydroxyethylthiazole kinase: thiM (LOOC260_122040).
Enzyme N6-(dihydrolipoyl)lysine <=> Enzyme N6-(lipoyl)lysine. Enzyme N6-(dihydrolipoyl)lysine + NAD+ <=> Enzyme N6-(lipoyl)lysine + NADH + H+ (R07618, EC 1.8.1.4). Catalysed by dihydrolipoyl dehydrogenase: pdhD (LOOC260_113440).
Pyridoxal <=> Pyridoxal phosphate. ATP + Pyridoxal <=> ADP + Pyridoxal phosphate (R00174, EC 2.7.1.35). Catalysed by pyridoxine kinase: LOOC260_101560.
L-Methionine => S-Adenosyl-L-methionine. Orthophosphate + Diphosphate + S-Adenosyl-L-methionine <=> ATP + L-Methionine + H2O (R00177, EC 2.5.1.6). Catalysed by S-adenosylmethionine synthetase: LOOC260_108200.
Nicotinate => Nicotinate D-ribonucleotide. Nicotinate D-ribonucleotide + Diphosphate + ADP + Orthophosphate <=> Nicotinate + 5-Phospho-alpha-D-ribose 1-diphosphate + ATP + H2O + H+ (R01724, EC 6.3.4.21). Catalysed by nicotinate phosphoribosyltransferase: LOOC260_104300.
Pyridoxine <=> Pyridoxine phosphate. ATP + Pyridoxine <=> ADP + Pyridoxine phosphate (R01909, EC 2.7.1.35). Catalysed by pyridoxine kinase: LOOC260_101560.
L-Cysteine => [Enzyme]-S-sulfanylcysteine. [Enzyme]-cysteine + L-Cysteine <=> [Enzyme]-S-sulfanylcysteine + L-Alanine (R07460, EC 2.8.1.7). Catalysed by cysteine desulfurase: LOOC260_113660, LOOC260_115620.
Octanoic acid => [Lipoyl-carrier protein E2]-N6-octanoyl-L-lysine. ATP + Octanoic acid + Lipoyl-carrier protein E2 <=> [Lipoyl-carrier protein E2]-N6-octanoyl-L-lysine + AMP + Diphosphate (R12429, EC 6.3.1.20). Catalysed by lipoate---protein ligase: lplA (LOOC260_101870), LOOC260_106070, LOOC260_119990.
7,8-Dihydrobiopterin => Tetrahydrobiopterin. Tetrahydrobiopterin + NADP+ <=> 7,8-Dihydrobiopterin + NADPH + H+ (R11765, EC 1.5.1.3). Catalysed by dihydrofolate reductase: LOOC260_111330.
THF-polyglutamate <=> THF-polyglutamate. ATP + THF-polyglutamate(n) + L-Glutamate <=> ADP + Orthophosphate + THF-polyglutamate(n+1) (R04241, EC 6.3.2.17). Catalysed by dihydrofolate synthase / folylpolyglutamate synthase: LOOC260_112900, LOOC260_115570.

[Other genes on the map]
LOOC260_112920: 2-amino-4-hydroxy-6-hydroxymethyldihydropteridine pyrophosphokinase [K00950; EC 2.7.6.3]

[Modules complete in this genome]
Adenine ribonucleotide biosynthesis, IMP => ADP,ATP (M00049)
Pyrimidine ribonucleotide biosynthesis, UMP => UDP/UTP,CDP/CTP (M00052)
C1-unit interconversion, prokaryotes (M00140)
Coenzyme A biosynthesis, pantothenate => CoA (M00120)
